iMK_draft04 (jdtibochab/sensitivityAnalysis): N-Glycan biosynthesis
Organism: an organism or community that the file does not name
17 reactions and 16 genes.
The model file names no subsystems; reactions are grouped by the subsystem or pathway that their identifiers have in BiGG, VMH, KEGG or MetaCyc, so a group may be only a fragment of its pathway.

1. Glucan 1,3-alpha-glucosidase (g2m8masn)
   (alpha-D-Glucosyl)2-(alpha-D-mannosyl)8-beta-D-mannosyl-diacetylchitobiosyl-L-asparagine (protein) + H2O -> (alpha-D-Glucosyl)-(alpha-D-mannosyl)8-beta-D-mannosyl-diacetylchitobiosyl-L-asparagine (protein) + D-Glucose  (cytosol)
   Genes: CylT024549-RA
   Note: Reaction included by getModelFromHomology

2. Glucan 1,3-alpha-glucosidase (g1m8masn)
   (alpha-D-Glucosyl)-(alpha-D-mannosyl)8-beta-D-mannosyl-diacetylchitobiosyl-L-asparagine (protein) + H2O -> (alpha-D-mannosyl)8-beta-D-mannosyl-diacetylchitobiosyl-L-asparagine (protein) + D-Glucose  (cytosol)
   Genes: CylT024549-RA
   Note: Reaction included by getModelFromHomology

3. Mannosyl-oligosaccharide 1,2-alpha-mannosidase (m4masn)
   (alpha-D-mannosyl)8-beta-D-mannosyl-diacetylchitobiosyl-L-asparagine (protein) + 4 H2O -> (alpha-D-mannosyl)4-beta-D-mannosyl-diacetylchitobiosyl-L-asparagine (protein) + 4 D-Mannose  (cytosol)
   Genes: CylT006282-RA
   Note: Reaction included by getModelFromHomology

4. Mannosyl-oligosaccharide 1,3-1,6-alpha-mannosidase (m2masn)
   (alpha-D-mannosyl)4-beta-D-mannosyl-diacetylchitobiosyl-L-asparagine (protein) + 2 H2O -> Asn(-b1)GlcNAc(4-b1)GlcNAc(4-b1)Man[(6-a1)Man](3-a1)Man + 2 D-Mannose  (cytosol)
   Genes: CylT008497-RA
   Note: Reaction included by getModelFromHomology

5. Chitobiosyldiphosphodolichol beta-mannosyltransferase
   GDP-D-mannose + PP-Dol(-a1)GlcNAc(4-b1)GlcNAc -> Beta-D-Mannosyldiacetylchitobiosyldiphosphodolichol + GDP C10H12N5O11P2 + H+  (cytosol)
   Genes: CylT001464-RA
   Note: Reaction included by getModelFromHomology

6. Glycolipid 1,3-alpha-D-mannosyltransferase (CHO), EC 2.4.1.132
   Beta-D-Mannosyldiacetylchitobiosyldiphosphodolichol + GDP-D-mannose -> Alpha-D-mannosyl-beta-D-mannosyl-diacylchitobiosyldiphosphodolichol + GDP C10H12N5O11P2 + H+  (cytosol)
   Genes: CylT021685-RA
   Note: Reaction included by getModelFromHomology

7. Glycolipid 1,6-alpha-D-mannosyltransferase (CHO)
   Alpha-D-mannosyl-beta-D-mannosyl-diacylchitobiosyldiphosphodolichol + GDP-D-mannose -> (alpha-D-mannosyl)2-beta-D-mannosyl-diacetylchitobiosyldiphosphodolichol + GDP C10H12N5O11P2 + H+  (cytosol)
   Genes: CylT021685-RA
   Note: Reaction included by getModelFromHomology

8. Dolichyl-diphosphooligosaccharide-protein glycotransferase
   (alpha-D-Glucosyl)3-(alpha-D-mannosyl)8-beta-D-mannosyl-diacetylchitobiosyldiphosphodolichol + Asn X Ser FSLASH Thr l -> (alpha-D-Glucosyl)3-(alpha-D-mannosyl)8-beta-D-mannosyl-diacetylchitobiosyl-L-asparagine (protein) + Dolichyl diphosphate + H+  (cytosol)
   Genes: CylT014342-RA or CylT014343-RA
   Note: Reaction included by getModelFromHomology

9. Dehydrodolichyl diphosphate synthase
   Farnesyl diphosphate + 8 Isopentenyl diphosphate -> Dehydrodolichol diphosphate + 8 Diphosphate  (cytosol)
   Genes: CylT011017-RA
   Note: Reaction included by getModelFromHomology

10. Dolichol kinase, EC 2.7.1.108
   CTP C9H12N3O14P3 + Dolichol C15H28O -> CDP C9H12N3O11P2 + Dolichol phosphate C15H27O4P + H+  (cytosol)
   Genes: CylT016199-RA

11. Dolichyl-phosphate beta-D-mannosyltransferase
   Dolichol phosphate C15H27O4P + GDP-D-mannose -> Dolichyl phosphate D mannose C21H38O9P + GDP C10H12N5O11P2  (cytosol)
   Genes: CylT006651-RA
   Note: Reaction included by getModelFromHomology

12. Alpha-1,2-mannosyltransferase (m6mpdol)
   (alpha-D-Mannosyl)5-beta-D-mannosyl-diacetylchitobiosyldiphosphodolichol + Dolichyl phosphate D mannose C21H38O9P -> (alpha-D-Mannosyl)6-beta-D-mannosyl-diacetylchitobiosyldiphosphodolichol + Dolichol phosphate C15H27O4P + H+  (cytosol)
   Genes: CylT017990-RA
   Note: Reaction included by getModelFromHomology

13. UDP-GlcNAc:dolichyl-phosphate N-acetylglucosaminephosphotransferase
   Dolichol phosphate C15H27O4P + UDP-N-acetyl-D-glucosamine -> PP-Dol(-a1)GlcNAc + UMP C9H11N2O9P  (cytosol)
   Genes: CylT019404-RA
   Note: Reaction included by getModelFromHomology

14. Dolichyl-phosphate beta-glucosyltransferase, EC 2.4.1.117
   Dolichol phosphate C15H27O4P + UDPglucose -> Dolichyl beta-D-glucosyl phosphate + UDP C9H11N2O12P2  (cytosol)
   Genes: CylT022749-RA or CylT023257-RA
   Note: Reaction included by getModelFromHomology

15. Alpha-1,3-glucosyltransferase (g2m8mpdol)
   Alpha-D-Glucosyl-(alpha-D-mannosyl)8-beta-D-mannosyl-diacetylchitobiosyldiphosphodolichol + Dolichyl beta-D-glucosyl phosphate -> (alpha-D-Glucosyl)2-(alpha-D-mannosyl)8-beta-D-mannosyl-diacetylchitobiosyldiphosphodolichol + Dolichol phosphate C15H27O4P + H+  (cytosol)
   Genes: CylT015694-RA
   Note: Reaction included by getModelFromHomology

16. Dolichyl-phosphate-mannose-glycolipid alpha-mannosyltransferase (m7mpdol)
   (alpha-D-Mannosyl)6-beta-D-mannosyl-diacetylchitobiosyldiphosphodolichol + Dolichyl phosphate D mannose C21H38O9P -> (alpha-D-Mannosyl)7-beta-D-mannosyl-diacetylchitobiosyldiphosphodolichol + Dolichol phosphate C15H27O4P + H+  (cytosol)
   Genes: CylT001160-RA
   Note: Reaction included by getModelFromHomology

17. Alpha-1,2-mannosyltransferase (m8mpdol)
   (alpha-D-Mannosyl)7-beta-D-mannosyl-diacetylchitobiosyldiphosphodolichol + Dolichyl phosphate D mannose C21H38O9P -> (alpha-D-Mannosyl)8-beta-D-mannosyl-diacetylchitobiosyldiphosphodolichol + Dolichol phosphate C15H27O4P + H+  (cytosol)
   Genes: CylT017990-RA
   Note: Reaction included by getModelFromHomology

Genes: CylT006651-RA, CylT024549-RA, CylT019404-RA, CylT001464-RA, CylT021685-RA, CylT017990-RA, CylT001160-RA, CylT022749-RA, CylT023257-RA, CylT015694-RA, CylT014342-RA, CylT014343-RA, CylT006282-RA, CylT008497-RA, CylT011017-RA, CylT016199-RA